Sphingolipid metabolism in Dialister succinatiphilus (metagenomic species pangenome msp_0383)
Subsystem of Gut microbiome atlas model msp_0383, a genome-scale metabolic model of Dialister succinatiphilus (metagenomic species pangenome msp_0383). It holds 4 reactions.
The model file names no subsystems; reactions are grouped by the subsystem or pathway that their identifiers have in BiGG, VMH, KEGG or MetaCyc, so a group may be only a fragment of its pathway.

reaction | equation | compartment | EC | gene rule | PMID
rxn02409: beta-D-Galactosyl-1,4-beta-D-glucosylceramide galactohydrolase | H2O + LacCer => beta D-Galactose + Glucocerebroside | cytosol | 3.2.1.23 | - | -
rxn06798: Sulfatide sulfohydrolase | H2O + Sulfatide => Sulfate + H+ + Cerebroside | cytosol | 3.1.6.1, 3.1.6.8 | - | -
rxn11567: beta-D-Galactosyl-1,4-beta-D-glucosylceramide galactohydrolase | H2O + LacCer => Galactose + Glucocerebroside | cytosol | 3.2.1.23 | - | -
rxn11587: Digalactosylceramide galactohydrolase | H2O + Digalactosylceramide => Galactose + Cerebroside | cytosol | 3.2.1.22 | - | -